Reactions with no subsystem in Homo sapiens (part 28 of 29)
Subsystem of Human (HanhanXioyoge/ECOMAP), a genome-scale metabolic model of Homo sapiens. It holds 5741 reactions and 1890 genes.

- FAD + H2O + Trans7,10-Hexadecadienoyl Coenzyme A -> FADH2 + 3-Hydroxy Trans7,10-Hexadecadienoyl Coenzyme A in the mitochondria. Fatty Acid Beta Oxidation (C16:2->C16:2Oh), Mitochondrial, encoded by ACADVL and HADHA.
- CoA + FAD + H2O + NAD+ + Trans7,10-Hexadecadienoyl Coenzyme A -> acetyl-CoA + FADH2 + H+ + NADH + Trans5,8Tetradecadienoyl Coenzyme A in the mitochondria. Fatty Acid Beta Oxidation Trans (C16:2->C14:2), Mitochondrial, encoded by ACADVL and HADHA and HADHB.
- FAD + H2O + Trans5,8Tetradecadienoyl Coenzyme A -> FADH2 + 3-Hydroxy Trans5,8Tetradecadienoyl Coenzyme A in the mitochondria. Fatty Acid Beta Oxidation (C14:2->C14:2Oh), Mitochondrial, encoded by ACADVL and HADHA.
- CoA + FAD + H2O + NAD+ + Trans5,8Tetradecadienoyl Coenzyme A -> acetyl-CoA + FADH2 + H+ + NADH + Trans3,6Dodecadienoyl Coenzyme A in the mitochondria. Fatty Acid Beta Oxidation Trans (C14:2->C12:2), Mitochondrial, encoded by ACADVL and HADHA and HADHB.
- Trans3,6Dodecadienoyl Coenzyme A -> Trans2,6Dodecadienoyl Coenzyme A in the mitochondria. Isomerization Trans (C12:2), Mitochondrial, encoded by ECI1.
- CoA + H2O + NAD+ + Trans2,6Dodecadienoyl Coenzyme A -> acetyl-CoA + H+ + NADH + Trans4Decenoyl Coenzyme A in the mitochondria. Fatty Acid Beta Oxidation Trans (C12:2->C10:1), Mitochondrial, encoded by ECHS1 and HADH and ACAA2.
- FAD + Trans4Decenoyl Coenzyme A -> FADH2 + Cis2Trans4Decadienoyl Coenzyme A in the mitochondria. Fatty Acid Beta Oxidation Trans (C10:1->C10:2), Mitochondrial, encoded by ACADM.
- H+ + NADPH + Cis2Trans4Decadienoyl Coenzyme A -> NADP+ + trans-3-decenoyl-CoA in the mitochondria. Fatty Acid Beta Oxidation Trans (C10:2->C10:1), Mitochondrial, encoded by DECR1.
- H2O + Trans7,10-Hexadecadienoyl Coenzyme A -> CoA + H+ + 7Z,10Z-Hexadecadienoic Acid in the mitochondria. Hydrolysis of Trans7, 10-Hexadecadienoylcoa to 7Z, 10Z-Hexadecadienoic Acid (EC 3.1.2.2), encoded by ACOT7 or ACOT8 or ACOT13 or ACOT2.
- ATP + CoA + Suberic Acid -> AMP + PPi + Suberyl Coenzyme A in the cytosol. Activation of Suberic Acid for Formation of Suberyl Carnitine, no gene assigned.
- ascorbate [extracellular] + ATP [cytosol] + H2O [cytosol] + 2 Na+ [extracellular] -> ADP [cytosol] + ascorbate [cytosol] + H+ [cytosol] + 2 Na+ [cytosol] + Pi [cytosol]. Transport of L-Ascorbate by Svct1 Or Svct2 Transporter, encoded by SLC23A2 or SLC23A1.
- glycocholate + Beta-Glucans -> Beta Glucan-Glycocholate Complex in the extracellular. Binding of Betaglucans with Glycocholate, no gene assigned.
- taurocholate + Beta-Glucans -> Beta Glucan-Taurocholic Acid Complex in the extracellular. Binding of Betaglucans with Taurocholate, no gene assigned.
- Beta-Glucans + taurodeoxycholate -> Beta Glucan-Taurodeoxycholic Acid Complex in the extracellular. Binding of Betaglucans with Taurodeoxycholate, no gene assigned.
- 3alpha,12alpha-dihydroxy-5beta-cholanate + Gums -> Guar Gum-Deoxyxholic Acid Complex in the extracellular. Binding of Guar Gums with Deoxyxholic Acid, no gene assigned.
- glycocholate + Gums -> Guar Gum-Glycocholate Complex in the extracellular. Binding of Guar Gums with Glycocholate, no gene assigned.
- taurocholate + Gums -> Guar Gum-Taurocholic Acid Complex in the extracellular. Binding of Guar Gums with Taurocholate, no gene assigned.
- H+ + 3alpha,12alpha-dihydroxy-5beta-cholanate + Pectin -> Pectin-Deoxycholic Acid Complex in the extracellular. Binding of Pectins with Deoxycholic Acid, no gene assigned.
- glycocholate + H+ + Pectin -> Pectin-Glycocholate Complex in the extracellular. Binding of Pectins with Glycocholate, no gene assigned.
- H+ + taurocholate + Pectin -> Pectin-Taurocholic Acid Complex in the extracellular. Binding of Pectins with Taurocholate, no gene assigned.
- glycocholate + Psyllium -> Psillium-Glycocholic Acid Complex in the extracellular. Binding of Psyllium with Glycocholate, no gene assigned.
- taurocholate + Psyllium -> Psyllium-Taurocholic Acid Complex in the extracellular. Binding of Psyllium with Taurocholate, no gene assigned.
- taurodeoxycholate + Psyllium -> Psyllium-Taurodeoxycholic Acid Complex in the extracellular. Binding of Psyllium with Taurodeoxycholate, no gene assigned.
- FAD + H2O -> AMP + 2 H+ + FMN in the extracellular. FAD Diphosphatase, encoded by ENPP1.
- H2O + FMN -> Pi + riboflavin in the extracellular. Acid Phosphatase (FMN), Extracellular, encoded by ALPI.
- H2O + CoA -> Pi + dephospho-CoA in the extracellular. Lysosomal Acid Phosphorylase (CoA), no gene assigned.
- H2O + dephospho-CoA -> AMP + 2 H+ + phosphopantetheine in the extracellular. Pyrophasphatase (Dephospho Coenzyme A, Extracellular), no gene assigned.
- H2O + phosphopantetheine -> Pi + pantetheine in the extracellular. Phosphatase, Extracellular, no gene assigned.
- H2O + pantetheine -> pantothenate + cysteamine in the extracellular. (R)-Pantetheine Amidohydrolase, no gene assigned.
- O2 + cysteamine -> H+ + hypotaurine in the extracellular. Cysteamine:Oxygen Oxidoreductase, Extracellular, no gene assigned.
- O2 + 2 hypotaurine -> 2 taurine in the extracellular. Hypotaurine Oxidase, Extracellular, no gene assigned.
- ATP [cytosol] + H2O [cytosol] + 2 Na+ [extracellular] + pantothenate [extracellular] -> ADP [cytosol] + H+ [cytosol] + 2 Na+ [cytosol] + pantothenate [cytosol] + Pi [cytosol]. MAR08930, encoded by SLC5A6.
- ATP [cytosol] + H2O [cytosol] + Na+ [extracellular] + pantothenate [extracellular] -> ADP [cytosol] + H+ [cytosol] + Na+ [cytosol] + pantothenate [cytosol] + Pi [cytosol]. Pantothenate Sodium Symporter Ii, encoded by SLC5A6.
- H2O + 1-Gamma-Linolenoyl-Cholesterol, Cholesterol-Ester (18:3, Delta 6, 9, 12) -> cholesterol + gamma-linolenate + H+ in the lysosome. Hydrolysis of 1-Gamma-Linolenoyl-Cholesterol, Cholesterol-Ester (18:3, Delta 6, 9, 12) (EC 3.1.1.13), encoded by LIPA or CEL.
- H2O + 1-Linoleoyl-Cholesterol, Cholesterol-Ester (18:2, Delta 9, 12) -> cholesterol + H+ + linoleate in the lysosome. Hydrolysis of 1-Linoleoyl-Cholesterol, Cholesterol-Ester (18:2, Delta 9, 12) (EC 3.1.1.13), encoded by LIPA or CEL.
- H2O + 1-Vaccenoyl-Cholesterol, Cholesterol-Ester (18:1, Delta 11) -> cholesterol + cis-vaccenic acid + H+ in the lysosome. Hydrolysis of 1-Vaccenoyl-Cholesterol, Cholesterol-Ester (18:1, Delta 11) (EC 3.1.1.13), encoded by LIPA or CEL.
- H2O + 1-Timnodnoyl-Cholesterol, Cholesterol-Ester (20:5, Delta 5,8,11,14,17) -> cholesterol + EPA + H+ in the lysosome. Hydrolysis of 1-Timnodnoyl-Cholesterol, Cholesterol-Ester (20:5, Delta 5, 8, 11, 14, 17) (EC 3.1.1.13), encoded by LIPA or CEL.
- H2O + Cholesteryl Arachidonate, Cholesterol-Ester (20:4, Delta 5,8,11,14) -> arachidonate + cholesterol + H+ in the lysosome. Hydrolysis of Cholesteryl Arachidonate, Cholesterol-Ester (20:4, Delta 5, 8, 11, 14) (EC 3.1.1.13), encoded by LIPA or CEL.
- H2O + Cholesteryl Docosahexanoate, Cholesterol-Ester (22:6, Delta 4,7,10,13,16,19) -> cholesterol + DHA + H+ in the lysosome. Hydrolysis of Cholesteryl Docosahexanoate, Cholesterol-Ester (22:6, Delta 4, 7, 10, 13, 16, 19) (EC 3.1.1.13), encoded by LIPA or CEL.
- H2O + hexanoyl-CoA <-> CoA + H+ + Hexanoate (N-C6:0) in the cytosol. Acylcoa Hydrolase, Cytosolic (EC 3.1.2.2), no gene assigned.
- H2O + Tetradecadienoyl Coenzyme A -> CoA + H+ + Cia-5,8, Tetradecadienoic Acid in the cytosol. Hydrolysis of Tetradecadienoyl Coenzyme A to Cis-5, 8-Tetradecadienoic Acid (EC 3.1.2.2), no gene assigned.
- H+ + NADPH + O2 + 3-(3-Hydroxy-Phenyl)Propionate -> H2O + NADP+ + 3-(3-Hydroxy-Phenyl)Propionate Hydroxy Derivative in the cytosol. Hydroxylation of 3- (3-Hydroxyphenyl)Propionate (EC 3.1.1.4), no gene assigned.
- H+ + NADPH + O2 + Chenodeoxycholate -> 2 H2O + NADP+ + 7-Ketolithocholate in the cytosol. Formation of 7-Ketolithocholate, no gene assigned.
- H+ + NADPH + 7-Ketolithocholate -> NADP+ + ursodeoxycholate in the cytosol. Formation of Ursodeoxycholate, no gene assigned.
- ATP + CoA + ursodeoxycholate -> AMP + PPi + Ursodeoxycholyl Coenzyme A in the cytosol. Formation of Ursodeoxycholyl Coa, no gene assigned.
- ATP + CoA + ursodeoxycholate -> AMP + PPi + ursodeoxycholoyl-CoA in the cytosol. MAR10128, no gene assigned.
- H2O + ursodeoxycholoyl-CoA -> CoA + H+ + ursodeoxycholate in the cytosol. MAR10129, no gene assigned.
- ATP + CoA + benzoate -> AMP + PPi + Benzoyl Coenzyme A in the mitochondria. Benzoyl Coenzyme A Formation, no gene assigned.
- citrate -> acetate + OAA in the cytosol. Citrate Lyase (EC 4.1.3.6), encoded by CLYBL.
- H+ + NADH + 2-Methyl-3-Oxo-Valerate <-> NAD+ + 2-Methyl-3-Hydroxy-Valerate in the cytosol. Formation of 2-Methyl-3-Hydroxy-Valerate, no gene assigned.
- H+ + NADPH + 3-Methyl-Glutaconate -> NADP+ + 3-Methyl-Glutarate in the cytosol. Formation of 3-Methyl-Glutarate, no gene assigned.
- H2O + hexanoyl-CoA -> CoA + H+ + hexanoic acid in the cytosol. Formation of Hexanoic Acid, no gene assigned.
- butyryl-CoA + CO2 -> H+ + Ethylmalonyl Coenzyme A in the cytosol. Formation of Ethylmalonyl Coa, no gene assigned.
- H2O + Ethylmalonyl Coenzyme A -> CoA + H+ + Ethylmalonic Acid in the cytosol. Formation of Ethylmalonic Acid, no gene assigned.
- Ethylmalonyl Coenzyme A -> Methyl-Succinyl Coenzyme A in the cytosol. Formation of Methyl-Succinyl Coa (EC 1.1.1.27), no gene assigned.
- H2O + Methyl-Succinyl Coenzyme A -> CoA + H+ + Methyl-Succinate in the cytosol. Formation of Methyl-Succinate, no gene assigned.
- 20alpha-hydroxy-4-pregnen-3-one [extracellular] + ATP [cytosol] + H2O [cytosol] + Na+ [extracellular] -> 20alpha-hydroxy-4-pregnen-3-one [cytosol] + ADP [cytosol] + H+ [cytosol] + Na+ [cytosol] + Pi [cytosol]. Hydroxyprogesterone Transport, Active, no gene assigned.
- histamine + SAM -> H+ + SAH + N-methylhistamine in the extracellular. S-Adenosyl-L-Methionine:Histamine N-Tele-Methyltransferase, Extracellular, encoded by HNMT.
- H2O + Ganglioside Gm1 -> galactose + GM2 in the lysosome. Beta-Galactosidase, Lysosomal, encoded by CTSA or GALNS or GLB1 or GM2A or PSAP or NEU1.
- H2O + GA1 -> galactose + GA2 in the lysosome. Beta-Galactosidase, Lysosomal, encoded by CTSA or GALNS or GLB1 or GM2A or PSAP or NEU1.
- H2O + GA2 -> N-acetylgalactosamine + Galactosyl Glucosyl Ceramide in the lysosome. Hexosaminidase A;Lysosomal Or Hexosaminidase B;Lysosomal, encoded by (HEXB and GM2A and HEXA) or (HEXB and GM2A).
- H2O + GD1b -> galactose + GD2 in the lysosome. Beta-Galactosidase, Lysosomal, encoded by GLB1.
- H2O + GD2 -> N-acetylgalactosamine + GD3 in the lysosome. Hexosaminidase A, Lysosomal, encoded by HEXB and HEXA.
- GD1c + H2O -> N-acetylneuraminate + GM1b in the extracellular. Sialidase, Plasma Membrane (Neu3), no gene assigned.
- H2O + GM1b -> N-acetylneuraminate + GA1 in the extracellular. Sialidase, Plasma Membrane (Neu3), encoded by NEU3.
- H2O + GD1a -> N-acetylneuraminate + Ganglioside Gm1 in the extracellular. Sialidase, Plasma Membrane (Neu3), encoded by NEU3.
- GQ1b + H2O -> N-acetylneuraminate + GT1b in the extracellular. Sialidase, Plasma Membrane (Neu3), encoded by NEU3.
- H2O + GT1b -> N-acetylneuraminate + GD1b in the extracellular. Sialidase, Plasma Membrane (Neu3), encoded by NEU3.
- H2O + GD1b -> N-acetylneuraminate + Ganglioside Gm1 in the extracellular. Sialidase, Plasma Membrane (Neu3), encoded by NEU3.
- H2O + GD2 -> GM2 + N-acetylneuraminate in the extracellular. Sialidase, Plasma Membrane (Neu3), encoded by NEU3.
- 2 H2O2 -> 2 H2O + O2 in the endoplasmic reticulum. Catalase, no gene assigned.
- H+ + NADPH + O2 + Chenodeoxycholate -> 2 H2O + NADP+ + 3-Dehydrochenodeoxychollyc acid; 7oxo-3alpha-hydroxy-5beta-cholan-24-oic acid in the cytosol. 3-dehydro-chenodehydroxycholic acid formation (EC 1.14.13.97), encoded by CYP3A4.
- UDP-glucuronate + Chenodeoxycholate -> UDP + Chenodeoxycholic acid-24glucuronide, CDCA-24G in the endoplasmic reticulum. UDP-Glucuronosyltransferase (UGT) (chenodeoxycholic acid) (EC 2.4.1.17), encoded by UGT2A3 or UGT2A1 or UGT1A3.
- UDP-glucuronate + Chenodeoxycholate -> UDP + Chenodeoxycholic acid-3glucuronide, CDCA-3G in the endoplasmic reticulum. UDP-Glucuronosyltransferase (UGT) ER (chenodeoxycholic acid) (EC 2.4.1.17), encoded by UGT2A3 or UGT2B7 or UGT2A1.
- H+ + NADPH + O2 + Chenodeoxycholate -> H2O + NADP+ + Hyocholic acid; gamma-Muricholate in the cytosol. Chenodeoxycholic acid 6alpha-hydroxylase (EC 1.14.13.97), encoded by CYP3A4.
- UDP-glucuronate + Hyocholic acid; gamma-Muricholate -> UDP + Hyocholic acid-24glucuronide, HCA-24G in the endoplasmic reticulum. UDP-Glucuronosyltransferase (UGT) (hyocholic acid) (EC 2.4.1.17), encoded by UGT2A3 or UGT2B7 or UGT2A1.
- UDP-glucuronate + Hyocholic acid; gamma-Muricholate -> UDP + Hyocholic acid-6glucuronide, HCA-6G in the endoplasmic reticulum. UDP-Glucuronosyltransferase (UGT) ER (hyocholic acid) (EC 2.4.1.17), encoded by UGT2B4 or UGT2B7.
- UDP-glucuronate + hyodeoxycholate -> H+ + UDP + Hyodeoxycholic acid-24glucuronide, HDCA-24G in the endoplasmic reticulum. UDP-Glucuronosyltransferase (UGT) (hyodeoxycholic acid) (EC 2.4.1.17), encoded by UGT2A3 or UGT2A1 or UGT1A3.
- UDP-glucuronate + hyodeoxycholate -> H+ + UDP + Hyodeoxycholic acid-6glucuronide, HDCA-6G in the endoplasmic reticulum. UDP-Glucuronosyltransferase (UGT) ER (hyodeoxycholic acid) (EC 2.4.1.17), encoded by UGT2A3 or UGT2B4 or UGT2B7 or UGT2A1.
- lithocholate + UDP-glucuronate -> UDP + Lithocholic acid-24glucuronide, CDCA-24G in the endoplasmic reticulum. UDP-Glucuronosyltransferase (UGT) ER (lithocholic acid) (EC 2.4.1.17), encoded by UGT2A3 or UGT2B7 or UGT2A1 or UGT1A3.
- lithocholate + UDP-glucuronate -> UDP + Lithocholic acid-3glucuronide, CDCA-3G in the endoplasmic reticulum. UDP-Glucuronosyltransferase (UGT) ER (lithocholic acid) (EC 2.4.1.17), encoded by UGT2A3 or UGT2B7 or UGT2A1.
- H+ + NADPH + O2 + Tacrolimus -> H2O + NADP+ + 12-HT or M-VI, 12-hydroxy tacrolimus in the endoplasmic reticulum. oxidation of tacrolimus in hepatocytes (EC 1.14.13.-, 1.14.14.1), encoded by CYP3A5 or CYP3A4.
- H+ + SAH + Tacrolimus -> SAM + 13-O-desmethyl tacrolimus, 13-DMT or M-I in the endoplasmic reticulum. demthylation of tacrolimus to 13-O-desmethyl tacrolimus in hepatocytes, no gene assigned.
- H+ + SAH + 13-O-desmethyl tacrolimus, 13-DMT or M-I -> SAM + 13,31-O-Didesmethyl-tacrolimus in the endoplasmic reticulum. demethylation of 13-O-desmethyl-tacrolimus to 13,31-O-Didesmethyl-tacrolimus in hepatocytes, no gene assigned.
- H+ + SAH + 13-O-desmethyl tacrolimus, 13-DMT or M-I -> SAM + 13,15-O-didesmethyl tacrolimus in the endoplasmic reticulum. demthylation of 13-O-desmethyl tacrolimus to 13,15-O-didesmethyl tacrolimus in hepatocytes, no gene assigned.
- H+ + SAH + Tacrolimus -> SAM + 15-DMT or M-III, 15-O-desmethyl tacrolimus in the endoplasmic reticulum. demethylation of tacrolimus to 15-O-desmethyl tacrolimus in hepatocytes, no gene assigned.
- H+ + SAH + 15-DMT or M-III, 15-O-desmethyl tacrolimus -> SAM + 13,15-O-didesmethyl tacrolimus in the endoplasmic reticulum. demthylation of 15-O-desmethyl tacrolimus to 13,15-O-didesmethyl tacrolimus in hepatocytes, no gene assigned.
- H+ + SAH + 15-DMT or M-III, 15-O-desmethyl tacrolimus -> SAM + 15,31-O-Didesmethyl-tacrolimus in the endoplasmic reticulum. demethylation of 15-O-desmethyl tacrolimus to 15, 31-O-Didesmethyl-tacrolimus in hepatocytes, no gene assigned.
- H+ + NADPH + O2 + Midazolam -> H2O + NADP+ + 1'-OH-midazolam in the endoplasmic reticulum. oxidation of midazolam to 1-OH-midazolam in hepatocytes (EC 1.14.13.-, 1.14.14.1), encoded by CYP3A5 or CYP3A4.
- H+ + NADPH + O2 + 1'-OH-midazolam -> H2O + NADP+ + 1,4-Dihydroxy-midazolam in the endoplasmic reticulum. oxidation of 1-OH-midazolam to 1,4-Dihydroxy-midazolam in hepatocytes (EC 1.14.13.-, 1.14.14.1), encoded by CYP3A5 or CYP3A4.
- UDP-glucuronate + 1'-OH-midazolam -> H+ + UDP + 1'-OH-midazolam-glucuronide in the endoplasmic reticulum. glucuronidation of 1-OH-midazolam in enterocytes, encoded by UGT2B4 or UGT2B7 or UGT1A4.
- H+ + SAH + Tacrolimus -> SAM + 31-DMT or M-II, 31-O-desmethyl tacrolimus in the endoplasmic reticulum. demethylation of tacrolimus to 31-O-desmethyl tacrolimus in hepatocytes, no gene assigned.
- H+ + SAH + 31-DMT or M-II, 31-O-desmethyl tacrolimus -> SAM + 13,31-O-Didesmethyl-tacrolimus in the endoplasmic reticulum. demethylation of 31-O-desmethyl-tacrolimus to 13,31-O-Didesmethyl-tacrolimus in hepatocytes, no gene assigned.
- H+ + SAH + 31-DMT or M-II, 31-O-desmethyl tacrolimus -> SAM + 15,31-O-Didesmethyl-tacrolimus in the endoplasmic reticulum. demethylation of 31-O-desmethyl tacrolimus to 15, 31-O-Didesmethyl-tacrolimus in hepatocytes, no gene assigned.
- H+ + 2 NADPH + 2 O2 + pravastatin -> 2 H2O + 2 NADP+ + 3'-alpha,5'beta-dihydroxy-pravastatin / 3'-alpha5'beta6'beta-trihydroxy pravastatin in the endoplasmic reticulum. conversion of pravastatin to 3-alpha-5-beta-dihydroxy pravastatin in entercoytes (EC 1.14.13.-), encoded by CYP3A4.
- H2O + 3''-hydroxy-lovastatin lactone form -> H+ + 3''-hydroxy-lovastatin acid form in the cytosol. conversion of 3-hydroxy-lovastatin lactone to acid form (EC 3.1.1.2), encoded by PON3.
- 2 CoA + 2 FAD + 2 H2O + 2 NAD+ + 3'-S-hydroxy-pravastatin-CoA -> 2 acetyl-CoA + 2 FADH2 + 2 H+ + 2 NADH + O2 + 3'-S-hydroxy-pravastatin-tetranor-CoA in the mitochondria. beta oxidation of 3-S-hydroxy-pravastatin-CoA to tatranor-CoA derivative in hepatocytes, mitochondria (EC 1.3.99.-, 4.2.1.17, 1.1.1.211, 2.3.1.16), encoded by ACADVL or HADHA or HADHB.
- 2 CoA + 2 H2O + 2 NAD+ + O2 + 3'-S-hydroxy-pravastatin-CoA -> 2 acetyl-CoA + 2 H+ + 2 H2O2 + 2 NADH + 3'-S-hydroxy-pravastatin-tetranor-CoA in the peroxisome. beta oxidation of 3-S-hydroxy-pravastatin-CoA to tetranor-CoA in hepatocytes, peroxisomes (EC 1.3.3.6, 4.2.1.17, 1.1.1.35, 2.3.1.16), encoded by ACAA1 or EHHADH or HSD17B4 or ACOX1.
- H+ + NADPH + O2 + pravastatin -> H2O + NADP+ + 3'-S-hydroxy-pravastatin in the endoplasmic reticulum. oxidation of pravastatin to 3-hydroxy pravastatin in hepatocytes (EC 1.14.13.-, 1.14.13.30), encoded by CYP3A4 or CYP4F2 or CYP4F3.
- H2O + 3'-hydroxy-simvastatin-lactone form -> H+ + 3'-hydroxy-simvastatin-acid form in the cytosol. conversion of 3-hydroxy simvastatin lactone to acid form (EC 3.1.1.2), encoded by PON3.
- pravastatin -> 3-alpha-iso-pravastatin in the cytosol. isomerization of pravastatin to 3-alpha-iso-pravastatin in hepatocytes, no gene assigned.
- SAM + 3-hydroxy-acetaminophen -> H+ + SAH + 3-methoxy-acetaminophen in the cytosol. formation of 3-methoxy-acetaminophen in hepatocytes, no gene assigned.
- H+ + NADPH + O2 + acetaminophen/paracetamol -> H2O + NADP+ + 3-hydroxy-acetaminophen in the endoplasmic reticulum. oxidation of acetaminophen to 3-OH-acetaminophen in hepatocytes (EC 1.14.13.-), encoded by CYP2E1 or CYP2A6.
- H+ + NADPH + O2 + Gliclazide -> H2O + NADP+ + 4-beta-OH-gliclazide in the endoplasmic reticulum. oxidation of gliclazide to 4-beta-OH-gliclazide in hepatocytes, no gene assigned.
- H+ + NADPH + O2 + Midazolam -> H2O + NADP+ + 4-OH-midazolam in the endoplasmic reticulum. oxidation of midazolam to 4-OH-midazolam in hepatocytes (EC 1.14.13.-, 1.14.14.1), encoded by CYP3A5 or CYP3A4.
- H+ + NADPH + O2 + 4-OH-midazolam -> H2O + NADP+ + 1,4-Dihydroxy-midazolam in the endoplasmic reticulum. oxidation of 4-OH-midazolam to 1,4-Dihydroxy-midazolam in hepatocytes (EC 1.14.13.-, 1.14.14.1), encoded by CYP3A5 or CYP3A4.
- UDP-glucuronate + 4-OH-midazolam -> H+ + UDP + 4-OH-midazolam-glucuronide in the endoplasmic reticulum. glucuronidation of 4-OH-midazolam in enterocytes, encoded by UGT2B4 or UGT2B7 or UGT1A4.
- H+ + NADPH + O2 + 3-alpha-iso-pravastatin -> H2O + NADP+ + 5,6-epoxy-3-alpha-iso-pravastatin in the endoplasmic reticulum. oxidation of 3-alpha-iso-pravastatin to 5,6-epoxy-3-alpha-iso-pravastatin in hepatocytes (EC 1.14.13.-), encoded by CYP3A4.
- H+ + NADPH + O2 + Gliclazide -> H2O + NADP+ + 6-alpha-OH-gliclazide in the endoplasmic reticulum. oxidation of gliclazide to 6-alpha-OH-gliclazide in hepatocytes, no gene assigned.
- H+ + NADPH + O2 + Gliclazide -> H2O + NADP+ + 6-beta-OH-gliclazide in the endoplasmic reticulum. oxidation of gliclazide to 6-beta-OH-gliclazide in hepatocytes (EC 1.14.13.-, 1.14.14.1), encoded by CYP2D6 or CYP2C9 or CYP2C8 or CYP2C19.
- UDP-glucuronate + 6-beta-OH-gliclazide -> H+ + UDP + 6-beta-OH-gliclazide-glucuronide in the endoplasmic reticulum. glucuronidation of 6-beta-OH-gliclazide-glucuronide in hepatocytes, no gene assigned.
- H2O + 6'-beta-carboxy-simvastatin-lactone form -> H+ + 6'-beta-carboxy-simvastatin-acid form in the cytosol. conversion of 6-beta-carboxy simvastatin lactone to acid form (EC 3.1.1.2), encoded by PON3.
- pravastatin -> 6-epipravastatin in the cytosol. isomerization of pravastatin to 6-epi-pravastatin in hepatocytes, no gene assigned.
- H2O + 6'-beta-hydroxy-lovastatin lactone form -> H+ + 6'-beta-hydroxy-lovastatin-acid form in the cytosol. conversion of lactone form of 6-beta-hydroxy-lovastatin to acid form (EC 3.1.1.2), encoded by PON3.
- 6'-beta-hydroxy-lovastatin-acid form -> 3'-hydroxy-iso-delta-4',5'-hydroxy acid form of lovastatin in the cytosol. acid catalyzed rearrangement of 6-beta-hydroxy-lovastatin-acid form, no gene assigned.
- H2O + 6'-beta-hydroxy-methyl-simvastatin-lactone form -> H+ + 6'-beta-hydroxy-methyl-simvastatin-acid form in the cytosol. conversion of 6-beta-hydroxy-methyl simvastatin lactone to acid form (EC 3.1.1.2), encoded by PON3.
- H2O + 6'-beta-hydroxy simvastatin lactone -> H+ + 6'-beta-hydroxy simvastatin acid in the cytosol. conversion of 6-beta-hydroxy simvastatin lactone to acid form (EC 3.1.1.2), encoded by PON3.
- H2O + 6'-exomethylene-lovastatin lactone form -> H+ + 6'-exomethylene-lovastatin-acid form in the cytosol. conversion of lactone form of 6-exomethylene-lovastatin to acid form (EC 3.1.1.2), encoded by PON3.
- H+ + NADPH + O2 + Gliclazide -> H2O + NADP+ + 7-alpha-OH-gliclazide in the endoplasmic reticulum. oxidation of gliclazide to 7-alpha-OH-gliclazide in hepatocytes, no gene assigned.
- H+ + NADPH + O2 + Gliclazide -> H2O + NADP+ + 7-beta-OH-gliclazide in the endoplasmic reticulum. oxidation of gliclazide to 7-beta-OH-gliclazide in hepatocytes (EC 1.14.13.-, 1.14.14.1), encoded by CYP2C9 or CYP2C8 or CYP2C19.
- UDP-glucuronate + 7-beta-OH-gliclazide -> H+ + UDP + 7-beta-OH-gliclazide-glucuronide in the endoplasmic reticulum. glucuronidation of 7-beta-OH-gliclazide-glucuronide in hepatocytes, no gene assigned.
- H+ + NADPH + O2 + 3-alpha-iso-pravastatin -> H2O + NADP+ + 7-hydroxy-3-alpha-iso-pravastatin in the endoplasmic reticulum. oxidation of 3-alpha-iso-pravastatin to 7-hydroxy-3-alpha-iso-pravastatin in hepatocytes (EC 1.14.13.-), encoded by CYP3A4.
- UDP-glucuronate + acetaminophen/paracetamol -> H+ + UDP + Acetaminophen glucuronide in the endoplasmic reticulum. glucuronidation of acetaminophen in hepatocytes (EC 2.4.1.17), encoded by UGT1A6 or UGT1A9 or UGT1A1.
- H2O + O2 + allopurinol -> H2O2 + oxypurinol in the cytosol. oxidation of allopurinol to oxypurinol in hepatocytes (EC 1.17.3.2, 1.2.3.1), encoded by AOX1 or XDH.
- H+ + SAH + AM1A (cyclosporine) -> SAM + AM1A4N (cyclosporine) in the cytosol. demethylation of AM1A to AM1A4N in hepatocytes, no gene assigned.
- NADPH + O2 + AM1AL (cyclosporine) -> H2O + NADP+ + AM1A (cyclosporine) in the endoplasmic reticulum. formation of AM1A-cyclosporine in hepatocytes, no gene assigned.
- NADP+ + AM1 (cyclosporine) -> H+ + NADPH + AM1AL (cyclosporine) in the cytosol. formation of AM1AL-cyclosporine in hepatocytes, no gene assigned.
- H+ + SAH + AM1c9 (cyclosporine) -> SAM + AM1c4N9 (cyclosporine) in the cytosol. demethylation of AM1c9 to AM1c4N9 in hepatocytes (alternative mechanism), no gene assigned.
- H+ + NADPH + O2 + cyclosporine -> H2O + NADP+ + AM1c (cyclosporine) in the endoplasmic reticulum. oxidation of cyclosporine to AM1c in hepatocytes, no gene assigned.
- O2 + AM1c (cyclosporine) -> H+ + H2O + AM1Ac (cyclosporine) in the endoplasmic reticulum. oxidation of AM1c to AM1Ac in hepatocytes (alternative mechanism), no gene assigned.
- H+ + NADPH + O2 + AM1c (cyclosporine) -> H2O + NADP+ + AM1c9 (cyclosporine) in the endoplasmic reticulum. oxidation of AM1c to AM1c9 in hepatocytes (alternative mechanism), no gene assigned.
- UDP-glucuronate + AM1c (cyclosporine) -> H+ + UDP + AM1c-glucuronide (cyclosporine) in the endoplasmic reticulum. glucuronidation of AM1c in hepatocytes, no gene assigned.
- H+ + NADPH + O2 + cyclosporine -> H2O + NADP+ + AM1 (cyclosporine) in the endoplasmic reticulum. oxidation of cyclosporine to AM1 in hepatocytes (EC 1.14.13.-, 1.14.14.1), encoded by CYP3A5 or CYP3A4.
- H+ + NADPH + O2 + AM1 (cyclosporine) -> H2O + NADP+ + AM19 (cyclosporine) in the endoplasmic reticulum. alternative pathway for formation of AM19 from AM1 in hepatocytes (EC 1.14.13.-, 1.14.14.1), encoded by CYP3A5 or CYP3A4.
- H+ + SAH + AM9 (cyclosporine) -> SAM + AM4N9 (cyclosporine) in the cytosol. demethylation of AM9 to AM4N9 in hepatocytes, no gene assigned.
- H+ + NADPH + O2 + AM4N (cyclosporine) -> H2O + NADP+ + AM4N9 (cyclosporine) in the endoplasmic reticulum. oxidation of AM4N to AM4N9 in hepatocytes, no gene assigned.
- H+ + SAH + cyclosporine -> SAM + AM4N (cyclosporine) in the cytosol. demethylation of cyclosporine to AM4N in hepatocytes, no gene assigned.
- H+ + NADPH + O2 + cyclosporine -> H2O + NADP+ + AM9 (cyclosporine) in the endoplasmic reticulum. oxidation of cyclosporine to AM9 in hepatocytes (EC 1.14.13.-, 1.14.14.1), encoded by CYP3A5 or CYP3A4.
- H+ + NADPH + O2 + AM9 (cyclosporine) -> H2O + NADP+ + AM19 (cyclosporine) in the endoplasmic reticulum. oxidation of AM9 to AM19 (cyclosporine) in hepatocytes, no gene assigned.
- UDP-glucuronate + S-carboxy ibuprofen -> UDP + S-carboxy ibuprofen glucuronide in the endoplasmic reticulum. glucuronidation of S-carboxy ibuprofen (EC 2.4.1.17), encoded by UGT2B7 or UGT1A9 or UGT1A3.
- H+ + H2O + SAH + cerivastatin-M22 -> SAM + cerivastatin-M1 in the cytosol. de-lactonization of cerivastatin-M22 to cerivastatin-M1 in hepatocytes, no gene assigned.
- 2 H+ + NADPH + O2 + SAH + cerivastatin -> H2O2 + NADP+ + SAM + cerivastatin-M1 in the endoplasmic reticulum. demethylation of cerivastatin to M1 in hepatocytes (EC 1.14.14.1, 1.14.13.-), encoded by CYP2C8 or CYP3A4.
- H+ + NADPH + O2 + cerivastatin-M1 -> H2O + NADP+ + cerivastatin-M24 in the endoplasmic reticulum. hydroxylation of cerivastatin-M1 to M24 in hepatocytes (EC 1.14.14.1, 1.14.13.-), encoded by CYP2C8 or CYP3A4.
- UDP-glucuronate + cerivastatin-M1 -> H+ + UDP + cerivastatin-M1-glucuronide in the endoplasmic reticulum. glucuronidation of cerivastatin-M1 (EC 2.4.1.17), encoded by UGT1A1 or UGT1A3.
- H2O + cerivastatin-M1-glucuronide -> glucuronate + cerivastatin-M1 in the endoplasmic reticulum. beta-glucuronidase of cerivastatin-M1-glucuronide to M1 form (EC 3.2.1.31), encoded by GUSB.
- SAM + cerivastatin-M1-glucuronide -> glucuronate + H+ + SAH + cerivastatin-M22 in the endoplasmic reticulum. spontaneous conversion of glucuronide to cerivastatin-M22 in hepatocytes, no gene assigned.
- H+ + NADPH + O2 + cerivastatin -> H2O + NADP+ + cerivastatin-M23 in the endoplasmic reticulum. hydroxylation of cerivastatin to M23 in hepatocytes (EC 1.14.14.1), encoded by CYP2C8.
- 2 H+ + NADPH + O2 + SAH + cerivastatin-M23 -> H2O2 + NADP+ + SAM + cerivastatin-M24 in the endoplasmic reticulum. demethylation of cerivastatin-M23 to M24 in hepatocytes (EC 1.14.14.1, 1.14.13.-), encoded by CYP2C8 or CYP3A4.
- UDP-glucuronate + cerivastatin-M23 -> H+ + UDP + cerivastatin-M23-glucuronide in the endoplasmic reticulum. glucuronidation of cerivastatin-M23 (EC 2.4.1.17), encoded by UGT1A1 or UGT1A3.
- H2O + cerivastatin-M23-glucuronide -> glucuronate + cerivastatin-M23 in the endoplasmic reticulum. beta-glucuronidase of cerivastatin-M23-glucuronide to M23 form (EC 3.2.1.31), encoded by GUSB.
- SAM + cerivastatin-M23-glucuronide -> glucuronate + H+ + SAH + cerivastatin-M31 in the endoplasmic reticulum. spontaneous conversion of glucuronide to cerivastatin-M31 in hepatocytes, no gene assigned.
- H+ + H2O + SAH + cerivastatin-M31 -> SAM + cerivastatin-M23 in the cytosol. de-lactonization of cerivastatin-M31 to cerivastatin-M23 in hepatocytes, no gene assigned.
- CoA + H2O + NAD+ + fluvastatin -> acetyl-CoA + H+ + H2O2 + NADH + deoxy-fluvastatin-dinor in the peroxisome. formation of deoxy-fluvastatin-dinor (EC 1.3.3.6, 4.2.1.17, 1.1.1.35, 2.3.1.16), encoded by ACAA1 or EHHADH or HSD17B4 or ACOX1.
- NADP+ + Gliclazide -> H+ + NADPH + dehydro-gliclazide in the cytosol. dehydrogenation of gliclazide to dehydro-gliclazide in hepatocytes, no gene assigned.
- 6 H+ + NADPH + 5 SAH + pravastatin -> 2 H2O + NADP+ + 5 SAM + desacyl dehydro-pravastatin in the endoplasmic reticulum. oxidation of pravastatin to desacyl pravastatin in hepatocytes (EC 1.14.13.-), encoded by CYP3A4.
- 3 H+ + O2 + 3 SAH + Tacrolimus -> 3 SAM + 31-O-Desmethyl,19-Hydroxy,37, 39-Epoxy-tacrolimus in the endoplasmic reticulum. formation of epoxy derivative of tacrolimus in hepatocytes, no gene assigned.
- UDP-glucuronate + des-isopropyl-dihydro-fluvastatin-tetranor -> H+ + UDP + des-isopropyl-dihydro-fluvastatin-tetranor-glucuronide in the endoplasmic reticulum. glucuronidation of des-isopropyl-dihydro-fluvastatin-tetranor, no gene assigned.
- SAH + UDP-glucuronate + 3-methoxy-acetaminophen -> SAM + UDP + glucuronide-conjugate of 3-methoxy-acetaminophen in the endoplasmic reticulum. glucuronidation of 3-methoxy-acetaminophen in hepatocytes (EC 2.4.1.17), encoded by UGT1A6 or UGT1A9 or UGT1A1.
- UDP-glucuronate + ibuprofen-S -> UDP + ibuprofen acyl glucuronide in the endoplasmic reticulum. glucuronidation of ibuprofen in hepatocytes (EC 2.4.1.17), encoded by UGT2B7 or UGT1A9 or UGT1A3.
- ATP + CoA + ibuprofen-R -> AMP + PPi + ibuprofen-CoA-R form in the cytosol. thioesterification of ibuprofen_R in hepatocytes (EC 6.2.1.3), encoded by ACSL1.
- ibuprofen-CoA-R form <-> ibuprofen-CoA-S form in the cytosol. chiral conversion of R to S form of iburpofen in hepatocytes (EC 5.1.99.4), encoded by AMACR.
- H2O + ibuprofen-CoA-S form -> CoA + H+ + ibuprofen-S in the cytosol. hydrolysis of ibuprofen-CoA in hepatocytes (EC 3.1.2.2, 3.1.2.27, 3.1.2.-), encoded by ACOT8 or ACOT2 or ACOT11 or ACOT4.
- H+ + NADPH + O2 + ibuprofen-R -> H2O + NADP+ + 2-hydroxy-R-ibuprofen in the endoplasmic reticulum. oxidation of R-ibuprofen to 2-hydroxy-ibuprofen in heaptocytes (EC 1.14.13.-, 1.14.14.1), encoded by CYP2C9 or CYP2C8 or CYP3A4 or CYP2C19.
- H+ + NADPH + O2 + ibuprofen-R -> H2O + NADP+ + 3-hydroxy R-ibuprofen in the endoplasmic reticulum. oxidation of R-ibuprofen to 3-hydroxy-ibuprofen in heaptocytes (EC 1.14.13.-, 1.14.14.1), encoded by CYP2C9 or CYP2C8 or CYP3A4 or CYP2C19.
- O2 + 3-hydroxy R-ibuprofen -> H+ + H2O + R-carboxy ibuprofen in the cytosol. oxidation of R-3-hydroxy ibuprofen to R-carboxy ibuprofen (EC 1.14.13.-), encoded by CYP2C9.
- H+ + NADPH + O2 + ibuprofen-S -> H2O + NADP+ + 1-hydroxy S-ibuprofen in the endoplasmic reticulum. oxidation of S-ibuprofen to 1-hydroxy ibuprofen (EC 1.14.13.-), encoded by CYP2C9.
- UDP-glucuronate + 1-hydroxy S-ibuprofen -> UDP + 1-hydroxy S-ibuprofen-glucuronide in the endoplasmic reticulum. glucuronidation of 1-hydroxy ibuprofen (EC 2.4.1.17), encoded by UGT2B7 or UGT1A9 or UGT1A3.
- H+ + NADPH + O2 + ibuprofen-S -> H2O + NADP+ + 2-hydroxy-S-ibuprofen in the endoplasmic reticulum. oxidation of S-ibuprofen to 2-hydroxy-ibuprofen in heaptocytes (EC 1.14.13.-, 1.14.14.1), encoded by CYP2C9 or CYP2C8 or CYP3A4 or CYP2C19.
- UDP-glucuronate + 2-hydroxy-S-ibuprofen -> UDP + 2-hydroxy S-ibuprofen-glucuronide in the endoplasmic reticulum. glucuronidation of S-2-hydroxy ibuprofen (EC 2.4.1.17), encoded by UGT2B7 or UGT1A9 or UGT1A3.
- H+ + NADPH + O2 + ibuprofen-S -> H2O + NADP+ + 3-hydroxy S-ibuprofen in the endoplasmic reticulum. oxidation of S-ibuprofen to 3-hydroxy-ibuprofen in heaptocytes (EC 1.14.13.-, 1.14.14.1), encoded by CYP2C9 or CYP2C8 or CYP3A4 or CYP2C19.
- UDP-glucuronate + 3-hydroxy S-ibuprofen -> UDP + 3-hydroxy S-ibuprofen-glucuronide in the endoplasmic reticulum. glucuronidation of S-3-hydroxy ibuprofen (EC 2.4.1.17), encoded by UGT2B7 or UGT1A9 or UGT1A3.
- O2 + 3-hydroxy S-ibuprofen -> H+ + H2O + S-carboxy ibuprofen in the cytosol. oxidation of S-3-hydroxy ibuprofen to S-carboxy ibuprofen (EC 1.14.13.-), encoded by CYP2C9.
- O2 + Losartan -> H+ + H2O + Losartan-E3174/ losartan-M6 in the endoplasmic reticulum. oxidation of losartan to active metabolite EXP3174 (M6) in hepatocytes (EC 1.14.13.-), encoded by CYP2C9 or CYP3A4.
- UDP-glucuronate + Losartan-E3174/ losartan-M6 -> UDP + Losartan-M4 (glucuronide derivative) in the endoplasmic reticulum. glucuronidation of losartan-M6 to losartan-M4 in hepatocytes, no gene assigned.
- UDP-glucuronate + Losartan -> UDP + Losartan-N1-glucuronide in the endoplasmic reticulum. formation of losartan-N1-glucuronide in hepatocytes (EC 2.4.1.17), encoded by UGT1A10.
- H+ + NADPH + O2 + Losartan -> H2O + NADP+ + Losartan-M1 in the endoplasmic reticulum. oxidation of losartan to Losartan-M1 in hepatocytes (EC 1.14.13.-), encoded by CYP2C9 or CYP3A4.
- H+ + NADPH + O2 + Losartan -> H2O + NADP+ + Losartan-M2 in the endoplasmic reticulum. oxidation of losartan to Losartan-M2 in hepatocytes (EC 1.14.13.-), encoded by CYP2C9 or CYP3A4.
- H+ + NADPH + O2 + Losartan -> H2O + NADP+ + Losartan-M5 in the endoplasmic reticulum. oxidation of losartan to Losartan-M5 in hepatocytes (EC 1.14.13.-), encoded by CYP2C9 or CYP3A4.
- UDP-glucuronate + Losartan -> UDP + Losartan-N2-glucuronide / Losartan-M7 in the endoplasmic reticulum. glucuronidation of losartan to losartan-M7/Losartan-N2-glucuronide in hepatocytes (EC 2.4.1.17), encoded by UGT2B7 or UGT2B17 or UGT1A9 or UGT1A1 or UGT1A8 or UGT1A10 or UGT1A7 or UGT1A4 or UGT1A3.
- H+ + NADPH + O2 + lovastatin-hydroxyacid form -> H2O + NADP+ + 6'-beta-hydroxy-lovastatin-acid form in the endoplasmic reticulum. hydroxylation of lovastatin-hydroxyacid form to 6-beta-hydroxy-lovastatin-acid form (EC 1.14.13.-, 1.14.14.1), encoded by CYP3A5 or CYP2C8 or CYP3A4.
- H+ + NADPH + O2 + lovastatin-hydroxyacid form -> 2 H2O + NADP+ + 6'-exomethylene-lovastatin-acid form in the endoplasmic reticulum. hydroxylation of lovastatin-hydroxyacid form to 6-beta-hydroxy-lovastatin-acid form (EC 1.14.13.-, 1.14.14.1), encoded by CYP3A5 or CYP2C8 or CYP3A4.
- H+ + NADPH + O2 + lovastatin lactone form -> H2O + NADP+ + 3''-hydroxy-lovastatin lactone form in the endoplasmic reticulum. oxidation of lovastatin to 3-hydroxy-lovastatin in hepatocytes (EC 1.14.13.-, 1.14.14.1), encoded by CYP3A5 or CYP2C8 or CYP3A4.
- H+ + NADPH + O2 + lovastatin lactone form -> H2O + NADP+ + 6'-beta-hydroxy-lovastatin lactone form in the endoplasmic reticulum. oxidation of lovastatin to 6-beta-hydroxy-lovastatin in hepatocytes (EC 1.14.13.-, 1.14.14.1), encoded by CYP3A5 or CYP2C8 or CYP3A4.
- H+ + NADPH + O2 + lovastatin lactone form -> 2 H2O + NADP+ + 6'-exomethylene-lovastatin lactone form in the endoplasmic reticulum. oxidation of lovastatin to 6-exomethylene-lovastatin in hepatocytes (EC 1.14.13.-, 1.14.14.1), encoded by CYP3A5 or CYP2C8 or CYP3A4.
- H+ + NADPH + O2 + Gliclazide -> H2O + NADP+ + Methyl-hydroxy-gliclazide in the endoplasmic reticulum. oxidation of gliclazide to methyl-hydroxy-gliclazide in hepatocytes (EC 1.14.13.-, 1.14.14.1), encoded by CYP2C18 or CYP2C9 or CYP2C19.
- O2 + Methyl-hydroxy-gliclazide -> H+ + H2O + carboxy-gliclazide in the endoplasmic reticulum. oxidation of methyl-hydroxy-gliclazide to carboxy-gliclazide in hepatocytes, no gene assigned.
- SAH + Nitropyridine metabolite of nifedipine -> SAM + acid metabolite of nifedipine in the endoplasmic reticulum. demethylation of nitropyridine metabolite of nifedipine in hepatocytes, no gene assigned.
- H+ + NADPH + O2 + acid metabolite of nifedipine -> H2O + NADP+ + hydroxy metabolite of nifedipine in the endoplasmic reticulum. oxidation of acid metabolite of nifedipine in hepatocytes (EC 1.14.13.-, 1.14.14.1), encoded by CYP3A5 or CYP3A4.
- H+ + hydroxy metabolite of nifedipine <-> H2O + lactone form of nifedipine in the cytosol. lactonization of hydroxy metabolite of nifedipine in hepatocytes, no gene assigned.
- NADP+ + nifedipine -> H+ + NADPH + Nitropyridine metabolite of nifedipine in the cytosol. oxidation of nifepine to nitropyridine metabolite in hepatocytes, no gene assigned.
- 4 CoA + 2 H2O + 4 NAD+ + NADPH + 2 O2 + fluvastatin-CoA form -> 4 acetyl-CoA + 3 H+ + 2 H2O2 + 4 NADH + NADP+ + des-isoproylpropionic-acid-fluvastatin-CoA in the peroxisome. beta oxidation (4 cycles) & CYP oxidation of fluvastatin-CoA to des-isoproylpropionic-acid-fluvastatin-CoA in hepatocytes (EC 1.3.3.6, 4.2.1.17, 1.1.1.35, 2.3.1.16, 1.14.13.-), encoded by ACAA1 or EHHADH or HSD17B4 or CYP2C9 or ACOX1.
- H2O + 2 SAM + des-isoproylpropionic-acid-fluvastatin-CoA -> CoA + 2 H+ + 2 SAH + des-isoproylpropionic-acid-fluvastatin in the cytosol. thioesterase/ hydrolase for release of des-isoproylpropionic-acid-fluvastatin in hepatocytes, no gene assigned.
- UDP-glucuronate + pravastatin -> H+ + UDP + pravastatin glucuronide in the endoplasmic reticulum. glucuronidation of pravastatin in hepatocytes, no gene assigned.